Sulfur metabolism - Bifidobacterium bifidum PRL2010
KEGG pathway bbp00920
Organism: Bifidobacterium bifidum PRL2010 (Prokaryotes > Bacteria > Actinomycetota > Bifidobacterium)
Projected from a reference pathway through KEGG orthologs, so not all of it need apply to this organism.
Class: Metabolism > Energy metabolism

Reactions:
- O-Succinyl-L-homoserine + Hydrogen sulfide => Succinate + L-Homocysteine. O-Succinyl-L-homoserine + Hydrogen sulfide <=> L-Homocysteine + Succinate (R01288, EC 2.5.1.48). Catalysed by cystathionine gamma-synthase: metB (BBPR_1343).
- L-Homoserine => O-Succinyl-L-homoserine. Succinyl-CoA + L-Homoserine <=> CoA + O-Succinyl-L-homoserine (R01777, EC 2.3.1.46). Catalysed by homoserine O-succinyltransferase/O-acetyltransferase: metA (BBPR_1654).
